Lactobacillus parabuchneri strain IPLA 11117 (Tjmoutinho/Lactobacillus): Benzoate degradation
Organism: Lentilactobacillus parabuchneri
3 reactions and 4 genes.
The model file names no subsystems; reactions are grouped by the subsystem or pathway that their identifiers have in BiGG, VMH, KEGG or MetaCyc, so a group may be only a fragment of its pathway.

1. (S)-3-Hydroxybutanoyl-CoA:NADP+ oxidoreductase (rxn01452_c), EC 1.1.1.157
   NADP + (S)-3-Hydroxybutyryl-CoA ⇌ NADPH + H+ + Acetoacetyl-CoA  (cytosol)
   Genes: (152331_._15_._peg_._2231 or 152331_._15_._peg_._2360 or 152331_._15_._peg_._38) or (152331_._15_._peg_._2231 or 152331_._15_._peg_._2360 or 152331_._15_._peg_._38)

2. 4-Carboxymuconolactone carboxy-lyase (rxn02483_c), EC 4.1.1.44
   H+ + 4-Carboxymuconolactone → CO2 + 3-oxoadipate-enol-lactone  (cytosol)
   Genes: 152331_._15_._peg_._1258

3. 4-hydroxybenzoate,NADH:oxygen oxidoreductase (1-hydroxylating, decarboxylating) (rxn00961_c), EC 1.14.13.64
   H2O + NAD + CO2 + Quinol → NADH + O2 + 2 H+ + 4-Hydroxybenzoate  (cytosol)

Genes: 152331_._15_._peg_._2231, 152331_._15_._peg_._2360, 152331_._15_._peg_._38, 152331_._15_._peg_._1258